A KEGG organism pathway
Organism: Paraphotobacterium marinum (Prokaryotes > Bacteria > other Gammaproteobacteria > Paraphotobacterium)
The steps and any description are KEGG's general ones. This genome's genes are matched to them by orthology.

Reactions:
* 2-Carboxy-2,5-dihydro-5-oxofuran-2-acetate => 2-Oxo-2,3-dihydrofuran-5-acetate. 2-Carboxy-2,5-dihydro-5-oxofuran-2-acetate <=> 2-Oxo-2,3-dihydrofuran-5-acetate + CO2 (R03470, EC 4.1.1.44). Catalysed by 4-carboxymuconolactone decarboxylase: CF386_07695, CF386_09150.
* Phenol => 4-Hydroxybenzoate. 4-Hydroxybenzoate <=> Phenol + CO2 (R01238, EC 4.1.1.61). Catalysed by flavin prenyltransferase: CF386_07420.
* epsilon-Caprolactone => 6-Hydroxyhexanoic acid. epsilon-Caprolactone + H2O <=> 6-Hydroxyhexanoic acid (R03751, EC 3.1.1.17). Catalysed by gluconolactonase: CF386_12225.
* 1-Hydroxymethylnaphthalene => 1-Naphthaldehyde. 1-Hydroxymethylnaphthalene + NAD+ <=> 1-Naphthaldehyde + NADH + H+ (R06917, EC 1.1.1.1). Catalysed by S-(hydroxymethyl)glutathione dehydrogenase / alcohol dehydrogenase: CF386_12245.
* (2-Naphthyl)methanol => 2-Naphthaldehyde. (2-Naphthyl)methanol + NAD+ <=> 2-Naphthaldehyde + NADH + H+ (R06927, EC 1.1.1.1). Catalysed by S-(hydroxymethyl)glutathione dehydrogenase / alcohol dehydrogenase: CF386_12245.

The pathway described above: Degradation of aromatic compounds - Paraphotobacterium marinum
KEGG pathway pmai01220
Class: Pathway map

Microorganisms are known to be capable of degrading diverse chemical substances including man-made chemicals in the environment that are mostly aromatic compounds. This diagram illustrates combination patterns of reaction modules for biodegradation of aromatic compounds, consisting of three main types of ring dihydroxylation modules, followed by meta- or ortho-cleavage modules, together with an optional preprocessing module for converting methyl group to carboxyl group on the aromatic ring.
